A KEGG organism pathway
Organism: Thermomonas carbonis (Prokaryotes > Bacteria > other Gammaproteobacteria > Thermomonas) (part 7 of 7)
Genes are placed on KEGG's reference pathway by orthology. The organism may not use every step.

Further reactions
  Propanoate <=> Propanoyl-CoA. ATP + Propanoate + CoA <=> AMP + Diphosphate + Propanoyl-CoA (R00925, EC 6.2.1.1). Catalysed by acetyl-CoA synthetase: acs.
  D-Tagatose 6-phosphate <=> D-Tagatose 1,6-bisphosphate. D-Tagatose 6-phosphate + ATP <=> D-Tagatose 1,6-bisphosphate + ADP (R03236, EC 2.7.1.11). Catalysed by ATP-dependent phosphofructokinase / diphosphate-dependent phosphofructokinase: H9L16_02515.
  myo-Inositol 4-phosphate <=> myo-Inositol. myo-Inositol 4-phosphate + H2O <=> myo-Inositol + Orthophosphate (R01186, EC 3.1.3.25). Catalysed by myo-inositol-1(or 4)-monophosphatase: H9L16_00780.
  N-Carbamoylputrescine <=> Putrescine. N-Carbamoylputrescine + H2O <=> Putrescine + CO2 + Ammonia (R01152, EC 3.5.1.53). Catalysed by N-carbamoylputrescine amidase: H9L16_13545.
  5-Hydroxy-N-formylkynurenine <=> 5-Hydroxykynurenine. 5-Hydroxy-N-formylkynurenine + H2O <=> 5-Hydroxykynurenine + Formate (R04911, EC 3.5.1.9). Catalysed by arylformamidase: H9L16_01200.
  L-Noradrenaline <=> 3,4-Dihydroxymandelaldehyde. L-Noradrenaline + H2O + Oxygen <=> 3,4-Dihydroxymandelaldehyde + Ammonia + Hydrogen peroxide (R02532, EC 1.4.3.4). Catalysed by monoamine oxidase: H9L16_02740.
  3,4-Dihydroxymandelaldehyde <=> L-Adrenaline. L-Adrenaline + H2O + Oxygen <=> 3,4-Dihydroxymandelaldehyde + Methylamine + Hydrogen peroxide (R02919, EC 1.4.3.4). Catalysed by monoamine oxidase: H9L16_02740.
  L-Metanephrine <=> 3-Methoxy-4-hydroxyphenylglycolaldehyde. L-Metanephrine + H2O + Oxygen <=> 3-Methoxy-4-hydroxyphenylglycolaldehyde + Hydrogen peroxide + Methylamine (R04894, EC 1.4.3.4). Catalysed by monoamine oxidase: H9L16_02740.
  3,4-Dihydroxymandelaldehyde <=> 3,4-Dihydroxyphenylethyleneglycol. 3,4-Dihydroxyphenylethyleneglycol + NAD+ <=> 3,4-Dihydroxymandelaldehyde + NADH + H+ (R04880, EC 1.1.1.1). Catalysed by S-(hydroxymethyl)glutathione dehydrogenase / alcohol dehydrogenase: H9L16_03640.
  L-Normetanephrine <=> 3-Methoxy-4-hydroxyphenylglycolaldehyde. L-Normetanephrine + H2O + Oxygen <=> 3-Methoxy-4-hydroxyphenylglycolaldehyde + Ammonia + Hydrogen peroxide (R04893, EC 1.4.3.4). Catalysed by monoamine oxidase: H9L16_02740.
  L-Glutamate 5-semialdehyde <=> L-Glutamate. L-Glutamate 5-semialdehyde + NAD+ + H2O <=> L-Glutamate + NADH + H+ (R00245, EC 1.2.1.88). Catalysed by RHH-type transcriptional regulator, proline utilization regulon repressor / proline dehydrogenase / delta 1-pyrroline-5-carboxylate dehydrogenase: putA.
  3'-Phosphoadenylyl sulfate <=> Adenylyl sulfate. 3'-Phosphoadenylyl sulfate + H2O <=> Adenylyl sulfate + Orthophosphate (R00508, EC 3.1.3.7). Catalysed by 3'(2'), 5'-bisphosphate nucleotidase: cysQ (H9L16_08670).
  sn-Glycerol 3-phosphate <=> Glycerone phosphate. sn-Glycerol 3-phosphate + NAD+ <=> Glycerone phosphate + NADH + H+ (R00842, EC 1.1.1.94). Catalysed by glycerol-3-phosphate dehydrogenase (NAD(P)+): H9L16_04305.
  sn-Glycerol 3-phosphate <=> Glycerone phosphate. sn-Glycerol 3-phosphate + NADP+ <=> Glycerone phosphate + NADPH + H+ (R00844, EC 1.1.1.94). Catalysed by glycerol-3-phosphate dehydrogenase (NAD(P)+): H9L16_04305.
  sn-Glycerol 3-phosphate <=> 1-Acyl-sn-glycerol 3-phosphate. Acyl phosphate + sn-Glycerol 3-phosphate <=> 1-Acyl-sn-glycerol 3-phosphate + Orthophosphate (R12241, EC 2.3.1.275). Catalysed by acyl phosphate:glycerol-3-phosphate acyltransferase: plsY (H9L16_07185).
  1,2-Diacyl-sn-glycerol <=> Phosphatidate. ATP + 1,2-Diacyl-sn-glycerol <=> ADP + Phosphatidate (R02240, EC 2.7.1.107). Catalysed by diacylglycerol kinase (ATP): H9L16_08715.
  N-Acetyl-D-glucosamine 6-phosphate <=> D-Glucosamine 6-phosphate. N-Acetyl-D-glucosamine 6-phosphate + H2O <=> D-Glucosamine 6-phosphate + Acetate (R02059, EC 3.5.1.25). Catalysed by N-acetylglucosamine-6-phosphate deacetylase: nagA (H9L16_05675).
  Phytic acid <=> D-myo-Inositol 1,2,4,5,6-pentakisphosphate. Phytic acid + H2O <=> D-myo-Inositol 1,2,4,5,6-pentakisphosphate + Orthophosphate (R03371, EC 3.1.3.8). Catalysed by 3-phytase: H9L16_00830.
  Globotriaosylceramide <=> Globoside. H2O + Globoside <=> N-Acetyl-D-galactosamine + Globotriaosylceramide (R05963, EC 3.2.1.52). Catalysed by hexosaminidase: H9L16_05710.
  GM3 <=> GM2. GM2 + H2O <=> GM3 + N-Acetyl-D-galactosamine (R06004, EC 3.2.1.52). Catalysed by hexosaminidase: H9L16_05710.
  5-Dehydro-4-deoxy-D-glucuronate <=> (4S)-4,6-Dihydroxy-2,5-dioxohexanoate (R04383, EC 5.3.1.17). Catalysed by 4-deoxy-L-threo-5-hexosulose-uronate ketol-isomerase: kduI (H9L16_06115).
  CDP-diacylglycerol <=> Phosphatidylglycerophosphate. CDP-diacylglycerol + sn-Glycerol 3-phosphate <=> CMP + Phosphatidylglycerophosphate (R01801, EC 2.7.8.5). Catalysed by CDP-diacylglycerol---glycerol-3-phosphate 3-phosphatidyltransferase: pgsA (H9L16_11170).
  Cardiolipin <=> Phosphatidylglycerol. 2 Phosphatidylglycerol <=> Cardiolipin + Glycerol (R07390, EC 2.7.8.-). Catalysed by cardiolipin synthase A/B: H9L16_04375, cls (H9L16_05290), H9L16_14965.
  D-Glucose 6-phosphate <=> D-Glucose. ATP + D-Glucose <=> ADP + D-Glucose 6-phosphate (R00299, EC 2.7.1.2). Catalysed by glucokinase: H9L16_05700, H9L16_09905, glk.
  D-Glucose 6-phosphate <=> D-Fructose 6-phosphate (R00771, EC 5.3.1.9). Catalysed by glucose-6-phosphate isomerase: pgi.
  Lactosylceramide sulfate <=> Gangliotriaosylceramide-II3 sulfate. Gangliotriaosylceramide-II3 sulfate + H2O <=> Lactosylceramide sulfate + N-Acetyl-D-galactosamine (R12963, EC 3.2.1.52). Catalysed by hexosaminidase: H9L16_05710.
  Glutathione <=> Cys-Gly. Glutathione + H2O <=> Cys-Gly + L-Glutamate (R00494, EC 3.4.19.13). Catalysed by gamma-glutamyltranspeptidase / glutathione hydrolase: ggt (H9L16_00860).
  Cys-Gly <=> Glycine + L-Cysteine. Cys-Gly + H2O <=> L-Cysteine + Glycine (R00899, EC 3.4.11.1). Catalysed by leucyl aminopeptidase: H9L16_06825, H9L16_07770.
  Glutathione <=> (5-L-Glutamyl)-L-amino acid. Glutathione + L-Amino acid <=> Cys-Gly + (5-L-Glutamyl)-L-amino acid (R01262, EC 2.3.2.2). Catalysed by gamma-glutamyltranspeptidase / glutathione hydrolase: ggt.
  Glutathione <=> R-S-Glutathione. RX + Glutathione <=> Halide + R-S-Glutathione (R03522, EC 2.5.1.18). Catalysed by glutathione S-transferase: H9L16_05495, H9L16_11060, H9L16_14150, H9L16_15085.
  R-S-Glutathione <=> R-S-Cysteinylglycine. R-S-Glutathione + H2O <=> R-S-Cysteinylglycine + L-Glutamate (R03916, EC 2.3.2.2). Catalysed by gamma-glutamyltranspeptidase / glutathione hydrolase: ggt.
  R-S-Cysteinylglycine <=> S-Substituted L-cysteine. R-S-Cysteinylglycine + H2O <=> S-Substituted L-cysteine + Glycine (R04951, EC 3.4.11.1). Catalysed by leucyl aminopeptidase: H9L16_06825, H9L16_07770.
  Glutathione disulfide <=> Glutathione. Hydrogen peroxide + 2 Glutathione <=> Glutathione disulfide + 2 H2O (R00274, EC 1.11.1.9). Catalysed by glutathione peroxidase: H9L16_15010.
  Glutathione disulfide <=> Glutathione. 2 Glutathione + ROOH <=> Glutathione disulfide + H2O + ROH (R12578, EC 1.11.1.27). Catalysed by glutaredoxin/glutathione-dependent peroxiredoxin: H9L16_12540.
  Nitroalkane <=> Nitrite. Ethylnitronate + Oxygen + Reduced FMN <=> Acetaldehyde + Nitrite + FMN + H2O (R00025, EC 1.13.12.16). Catalysed by nitronate monooxygenase: H9L16_08490.
  Peptide <=> L-Proline. Peptide + H2O <=> L-Proline + Peptide (R00135, EC 3.4.11.5). Catalysed by proline iminopeptidase: pip (H9L16_08885).
  4-Hydroxy-2-oxoglutarate <=> Glyoxylate. 4-Hydroxy-2-oxoglutarate <=> Pyruvate + Glyoxylate (R00470, EC 4.1.3.42). Catalysed by 2-dehydro-3-deoxyphosphogluconate aldolase / (4S)-4-hydroxy-2-oxoglutarate aldolase: H9L16_15440.
  L-Asparagine <=> L-Aspartate. L-Asparagine + H2O <=> L-Aspartate + Ammonia (R00485, EC 3.5.1.1). Catalysed by L-asparaginase: H9L16_08960; L-asparaginase / beta-aspartyl-peptidase: H9L16_04125.
  L-Asparagine <=> L-Aspartate. ATP + L-Aspartate + L-Glutamine + H2O <=> AMP + Diphosphate + L-Asparagine + L-Glutamate (R00578, EC 6.3.5.4). Catalysed by asparagine synthase (glutamine-hydrolysing): asnB (H9L16_00145), H9L16_11435.
  ITP <=> IMP. ITP + H2O <=> IMP + Diphosphate (R00720, EC 3.6.1.66). Catalysed by XTP/dITP diphosphohydrolase: rdgB; nucleoside triphosphate diphosphatase: mazG.
  ITP <=> IDP. ATP + IDP <=> ADP + ITP (R00722, EC 2.7.4.6). Catalysed by nucleoside-diphosphate kinase: ndk.
  Ethanol <=> Acetaldehyde. Ethanol + NADP+ <=> Acetaldehyde + NADPH + H+ (R00746, EC 1.1.1.2). Catalysed by alcohol dehydrogenase (NADP+): H9L16_13630.
  Ethanol <=> Acetaldehyde. Ethanol + NAD+ <=> Acetaldehyde + NADH + H+ (R00754, EC 1.1.1.1). Catalysed by S-(hydroxymethyl)glutathione dehydrogenase / alcohol dehydrogenase: H9L16_03640.
  D-Ribose <=> D-Ribose 5-phosphate. ATP + D-Ribose <=> ADP + D-Ribose 5-phosphate (R01051, EC 2.7.1.15). Catalysed by ribokinase: H9L16_01905.
  ADP-ribose <=> D-Ribose 5-phosphate. ADP-ribose + H2O <=> AMP + D-Ribose 5-phosphate (R01054, EC 3.6.1.13, 3.6.1.-). Catalysed by ADP-ribose diphosphatase: H9L16_08890; ADP compounds hydrolase: nudE (H9L16_08665).
  2-Oxosuccinamate <=> Oxaloacetate. 2-Oxosuccinamate + H2O <=> Oxaloacetate + Ammonia (R00348, EC 3.5.1.3). Catalysed by omega-amidase: H9L16_11720.
  Acyl-[acyl-carrier protein] <=> trans-2,3-Dehydroacyl-[acyl-carrier protein]. Acyl-[acyl-carrier protein] + NADP+ <=> trans-2,3-Dehydroacyl-[acyl-carrier protein] + NADPH + H+ (R01404, EC 1.3.1.10). Catalysed by enoyl-[acyl-carrier protein] reductase I: H9L16_10405.
  1,4-beta-D-Xylan <=> D-Xylose. D-Xylose + 1,4-beta-D-Xylan <=> 1,4-beta-D-Xylan + H2O (R01433, EC 3.2.1.37). Catalysed by xylan 1,4-beta-xylosidase: H9L16_05585, H9L16_13120.
  Cob(I)alamin <=> Cobamide coenzyme. ATP + Cob(I)alamin <=> Triphosphate + Cobamide coenzyme (R01492, EC 2.5.1.17). Catalysed by cob(I)alamin adenosyltransferase: H9L16_08805.
  Deoxycytidine <=> dCMP. dCMP + H2O <=> Deoxycytidine + Orthophosphate (R01664, EC 3.1.3.5). Catalysed by 5'-nucleotidase: H9L16_11970, H9L16_12705; 5'/3'-nucleotidase: surE.
  Pyridoxal <=> Pyridoxamine. Pyridoxamine + H2O + Oxygen <=> Pyridoxal + Ammonia + Hydrogen peroxide (R01710, EC 1.4.3.5). Catalysed by pyridoxamine 5'-phosphate oxidase: pdxH.
  Pyridoxal <=> Pyridoxine. Pyridoxine + Oxygen <=> Pyridoxal + Hydrogen peroxide (R01711, EC 1.4.3.5). Catalysed by pyridoxamine 5'-phosphate oxidase: pdxH.
  (R)-S-Lactoylglutathione <=> (R)-Lactate. (R)-S-Lactoylglutathione + H2O <=> Glutathione + (R)-Lactate (R01736, EC 3.1.2.6). Catalysed by hydroxyacylglutathione hydrolase: gloB (H9L16_10415).
  O-Acetyl-L-homoserine <=> L-Homoserine. Acetyl-CoA + L-Homoserine <=> CoA + O-Acetyl-L-homoserine (R01776, EC 2.3.1.31). Catalysed by homoserine O-acetyltransferase/O-succinyltransferase: H9L16_01705, H9L16_11660.
  O-Acetyl-L-homoserine <=> L-Homocysteine. O-Acetyl-L-homoserine + Thiosulfate + Thioredoxin + H+ <=> L-Homocysteine + Sulfite + Thioredoxin disulfide + Acetate (R02026). Catalysed by cystathionine gamma-synthase: H9L16_01700, H9L16_02450.
  N-Methylhistamine <=> Methylimidazole acetaldehyde. N-Methylhistamine + H2O + Oxygen <=> Methylimidazole acetaldehyde + Ammonia + Hydrogen peroxide (R04674, EC 1.4.3.4). Catalysed by monoamine oxidase: H9L16_02740.
  Nicotinamide-beta-riboside <=> Nicotinamide D-ribonucleotide. Nicotinamide D-ribonucleotide + H2O <=> Nicotinamide-beta-riboside + Orthophosphate (R02323, EC 3.1.3.5). Catalysed by 5'-nucleotidase: H9L16_11970, H9L16_12705; 5'/3'-nucleotidase: surE.
  Nicotinamide D-ribonucleotide <=> NAD+. NAD+ + H2O <=> AMP + Nicotinamide D-ribonucleotide (R00103, EC 3.6.1.22, 3.6.1.9). Catalysed by NAD+ diphosphatase: nudC; nucleoside triphosphate diphosphatase: mazG.
  Nicotinamide D-ribonucleotide <=> Nicotinate D-ribonucleotide. Nicotinamide D-ribonucleotide + H2O <=> Nicotinate D-ribonucleotide + Ammonia (R02322, EC 3.5.1.42). Catalysed by nicotinamide-nucleotide amidase: H9L16_15515.
  Deoxyuridine <=> dUMP. ATP + Deoxyuridine <=> ADP + dUMP (R02099, EC 2.7.1.21). Catalysed by thymidine kinase: H9L16_04750.
  Deoxyuridine <=> dUMP. dUMP + H2O <=> Deoxyuridine + Orthophosphate (R02102, EC 3.1.3.5). Catalysed by 5'-nucleotidase: H9L16_11970, H9L16_12705; 5'/3'-nucleotidase: surE.
  (R)-S-Lactoylglutathione <=> Methylglyoxal. (R)-S-Lactoylglutathione <=> Glutathione + Methylglyoxal (R02530, EC 4.4.1.5). Catalysed by lactoylglutathione lyase: H9L16_02470, H9L16_02825.
  beta-D-Fructose 6-phosphate <=> alpha-D-Glucose 6-phosphate. alpha-D-Glucose 6-phosphate <=> beta-D-Fructose 6-phosphate (R02740, EC 5.3.1.9). Catalysed by glucose-6-phosphate isomerase: pgi.
  2-Deoxy-D-ribose 5-phosphate <=> Deoxyribose. 2-Deoxy-D-ribose 5-phosphate + ADP <=> Deoxyribose + ATP (R02750, EC 2.7.1.15). Catalysed by ribokinase: H9L16_01905.
  3-Oxoacyl-[acyl-carrier protein] <=> (3R)-3-Hydroxyacyl-[acyl-carrier protein]. (3R)-3-Hydroxyacyl-[acyl-carrier protein] + NADP+ <=> 3-Oxoacyl-[acyl-carrier protein] + NADPH + H+ (R02767, EC 1.1.1.100). Catalysed by 3-oxoacyl-[acyl-carrier protein] reductase: fabG, H9L16_12770.
  (3R)-3-Hydroxyacyl-[acyl-carrier protein] <=> trans-2,3-Dehydroacyl-[acyl-carrier protein]. (3R)-3-Hydroxyacyl-[acyl-carrier protein] <=> trans-2,3-Dehydroacyl-[acyl-carrier protein] + H2O (R10208, EC 4.2.1.59). Catalysed by 3-hydroxyacyl-[acyl-carrier-protein] dehydratase: fabZ.
  UDP-N-acetylmuramoyl-L-alanyl-gamma-D-glutamyl-L-lysine <=> UDPMurNAc(oyl-L-Ala-D-gamma-Glu-L-Lys-D-Ala-D-Ala). ATP + UDP-N-acetylmuramoyl-L-alanyl-gamma-D-glutamyl-L-lysine + D-Alanyl-D-alanine <=> ADP + Orthophosphate + UDPMurNAc(oyl-L-Ala-D-gamma-Glu-L-Lys-D-Ala-D-Ala) (R04573, EC 6.3.2.10). Catalysed by UDP-N-acetylmuramoyl-tripeptide--D-alanyl-D-alanine ligase: murF.
  UDPMurNAc(oyl-L-Ala-D-gamma-Glu-L-Lys-D-Ala-D-Ala) <=> MurAc(oyl-L-Ala-D-gamma-Glu-L-Lys-D-Ala-D-Ala)-diphospho-undecaprenol. UDPMurNAc(oyl-L-Ala-D-gamma-Glu-L-Lys-D-Ala-D-Ala) + di-trans,poly-cis-Undecaprenyl phosphate <=> UMP + MurAc(oyl-L-Ala-D-gamma-Glu-L-Lys-D-Ala-D-Ala)-diphospho-undecaprenol (R05629, EC 2.7.8.13). Catalysed by phospho-N-acetylmuramoyl-pentapeptide-transferase: H9L16_07980.
  MurAc(oyl-L-Ala-D-gamma-Glu-L-Lys-D-Ala-D-Ala)-diphospho-undecaprenol <=> Undecaprenyl-diphospho-N-acetylmuramoyl-(N-acetylglucosamine)-L-alanyl-gamma-D-glutamyl-L-lysyl-D-alanyl-D-alanine. MurAc(oyl-L-Ala-D-gamma-Glu-L-Lys-D-Ala-D-Ala)-diphospho-undecaprenol + UDP-N-acetyl-alpha-D-glucosamine <=> Undecaprenyl-diphospho-N-acetylmuramoyl-(N-acetylglucosamine)-L-alanyl-gamma-D-glutamyl-L-lysyl-D-alanyl-D-alanine + UDP (R05662, EC 2.4.1.227). Catalysed by UDP-N-acetylglucosamine--N-acetylmuramyl-(pentapeptide) pyrophosphoryl-undecaprenol N-acetylglucosamine transferase: murG.
  XTP <=> Xanthosine 5'-phosphate. XTP + H2O <=> Xanthosine 5'-phosphate + Diphosphate (R02720, EC 3.6.1.66). Catalysed by XTP/dITP diphosphohydrolase: rdgB.
  5-Hydroxyindoleacetaldehyde <=> Serotonin. Serotonin + H2O + Oxygen <=> 5-Hydroxyindoleacetaldehyde + Ammonia + Hydrogen peroxide (R02908, EC 1.4.3.4). Catalysed by monoamine oxidase: H9L16_02740.
  Pantetheine <=> Pantetheine 4'-phosphate. ATP + Pantetheine <=> ADP + Pantetheine 4'-phosphate (R02971, EC 2.7.1.33). Catalysed by type III pantothenate kinase: H9L16_07195.
  Leukotriene B4 <=> Leukotriene A4. Leukotriene A4 + H2O <=> Leukotriene B4 (R03057, EC 3.3.2.6). Catalysed by leukotriene-A4 hydrolase: H9L16_06645.
  UDP-N-acetylmuramoyl-L-alanine <=> UDP-N-acetylmuramate. ATP + UDP-N-acetylmuramate + L-Alanine <=> ADP + Orthophosphate + UDP-N-acetylmuramoyl-L-alanine (R03193, EC 6.3.2.8). Catalysed by UDP-N-acetylmuramate--alanine ligase: H9L16_07995.
  O-Acetyl-L-homoserine <=> L-Cystathionine. O-Acetyl-L-homoserine + L-Cysteine <=> L-Cystathionine + Acetate (R03217, EC 2.5.1.48). Catalysed by cystathionine gamma-synthase: H9L16_01700, H9L16_02450.
  3'-AMP <=> Adenosine. 3'-AMP + H2O <=> Adenosine + Orthophosphate (R01562, EC 3.1.3.6). Catalysed by 5'/3'-nucleotidase: surE.
  3'-UMP <=> Uridine. 3'-UMP + H2O <=> Uridine + Orthophosphate (R01877, EC 3.1.3.6). Catalysed by 5'/3'-nucleotidase: surE.
  Carbamate <=> Carbamoyl phosphate. ATP + Carbamate <=> ADP + Carbamoyl phosphate (R01395, EC 6.3.5.5). Catalysed by carbamoyl-phosphate synthase large subunit: carB; carbamoyl-phosphate synthase small subunit: carA.
  L-Selenocysteine <=> L-Alanine + Hydrogen selenide. L-Selenocysteine + Reduced acceptor <=> Hydrogen selenide + L-Alanine + Acceptor (R03599, EC 4.4.1.16). Catalysed by cysteine desulfurase / selenocysteine lyase: H9L16_01225.
  Glutaminyl-tRNA <=> L-Glutamine. ATP + L-Glutamine + tRNA(Gln) <=> AMP + Diphosphate + Glutaminyl-tRNA (R03652, EC 6.1.1.18). Catalysed by glutaminyl-tRNA synthetase: H9L16_08840.
  Aminoacetone <=> Methylglyoxal. Aminoacetone + H2O + Oxygen <=> Methylglyoxal + Ammonia + Hydrogen peroxide (R02529, EC 1.4.3.4). Catalysed by monoamine oxidase: H9L16_02740.
  Phylloquinone <=> Phylloquinol. Phylloquinone + NADH + H+ <=> Phylloquinol + NAD+ (R03816, EC 1.6.5.2). Catalysed by NAD(P)H dehydrogenase (quinone): wrbA.
  3'-CMP <=> Cytidine. 3'-CMP + H2O <=> Cytidine + Orthophosphate (R02370, EC 3.1.3.6). Catalysed by 5'/3'-nucleotidase: surE.
  3-Hydroxyisovaleryl-CoA <=> 3-Methylcrotonyl-CoA. 3-Hydroxyisovaleryl-CoA <=> 3-Methylcrotonyl-CoA + H2O (R04137, EC 4.2.1.17). Catalysed by 3-hydroxyacyl-CoA dehydrogenase / enoyl-CoA hydratase / 3-hydroxybutyryl-CoA epimerase: H9L16_10755.
  Globoside <=> alpha-D-Galactosyl-(1->4)-beta-D-galactosyl-(1->4)-beta-D-glucosyl-(1<->1)-ceramide. alpha-D-Galactosyl-(1->4)-beta-D-galactosyl-(1->4)-beta-D-glucosyl-(1<->1)-ceramide + N-Acetyl-D-galactosamine <=> Globoside + H2O (R04184, EC 3.2.1.52). Catalysed by hexosaminidase: H9L16_05710.
  (2S,3S)-3-Hydroxy-2-methylbutanoyl-CoA <=> 2-Methylacetoacetyl-CoA. (2S,3S)-3-Hydroxy-2-methylbutanoyl-CoA + NAD+ <=> 2-Methylacetoacetyl-CoA + NADH + H+ (R04203, EC 1.1.1.35). Catalysed by 3-hydroxyacyl-CoA dehydrogenase / enoyl-CoA hydratase / 3-hydroxybutyryl-CoA epimerase: H9L16_10755.
  (2S,3S)-3-Hydroxy-2-methylbutanoyl-CoA <=> 2-Methylbut-2-enoyl-CoA. (2S,3S)-3-Hydroxy-2-methylbutanoyl-CoA <=> 2-Methylbut-2-enoyl-CoA + H2O (R04204, EC 4.2.1.17). Catalysed by 3-hydroxyacyl-CoA dehydrogenase / enoyl-CoA hydratase / 3-hydroxybutyryl-CoA epimerase: H9L16_10755.
  2-Methylbut-2-enoyl-CoA <=> (S)-2-Methylbutanoyl-CoA. (S)-2-Methylbutanoyl-CoA + Acceptor <=> 2-Methylbut-2-enoyl-CoA + Reduced acceptor (R03172, EC 1.3.8.7). Catalysed by acyl-CoA dehydrogenase: H9L16_10240.
  N-Acetyl-D-galactosaminyl-(N-acetylneuraminyl)-D-galactosyl-D-glucosylceramide <=> GM3. N-Acetyl-D-galactosaminyl-(N-acetylneuraminyl)-D-galactosyl-D-glucosylceramide + H2O <=> GM3 + N-Acetyl-D-galactosamine (R04586, EC 3.2.1.52). Catalysed by hexosaminidase: H9L16_05710.
  Phenylpropanoate <=> cis-3-(Carboxy-ethyl)-3,5-cyclo-hexadiene-1,2-diol. Phenylpropanoate + Oxygen + NADH + H+ <=> cis-3-(Carboxy-ethyl)-3,5-cyclo-hexadiene-1,2-diol + NAD+ (R06782, EC 1.14.12.19). Catalysed by 3-phenylpropionate/trans-cinnamate dioxygenase ferredoxin component: H9L16_01240.
  5-Hydroxykynurenamine <=> 4,6-Dihydroxyquinoline. 5-Hydroxykynurenamine + H2O + Oxygen <=> 4,6-Dihydroxyquinoline + Ammonia + Hydrogen peroxide + H2O (R04908, EC 1.4.3.4). Catalysed by monoamine oxidase: H9L16_02740.
  Se-Methyl-L-selenocysteine <=> Methaneselenol. Se-Methyl-L-selenocysteine + H2O <=> Pyruvate + Ammonia + Methaneselenol (R09366, EC 4.4.1.1). Catalysed by cystathionine gamma-lyase: H9L16_07520.
  L-Selenocysteine <=> L-Selenocystathionine. O-Phosphorylhomoserine + L-Selenocysteine <=> L-Selenocystathionine + Orthophosphate (R04944, EC 2.5.1.48). Catalysed by cystathionine gamma-synthase: H9L16_01700, H9L16_02450.
  Selenohomocysteine <=> L-Selenomethionine. Selenohomocysteine + 5-Methyltetrahydropteroyltri-L-glutamate <=> L-Selenomethionine + Tetrahydropteroyltri-L-glutamate (R09365, EC 2.1.1.13). Catalysed by 5-methyltetrahydrofolate--homocysteine methyltransferase: metH, H9L16_12675.
  L-Selenomethionine <=> Methaneselenol. L-Selenomethionine + H2O <=> Methaneselenol + Ammonia + 2-Oxobutanoate (R04770, EC 4.4.1.1). Catalysed by cystathionine gamma-lyase: H9L16_07520.
  L-Selenocysteine <=> L-Selenocystathionine. O-Succinyl-L-homoserine + L-Selenocysteine <=> L-Selenocystathionine + Succinate (R04946, EC 2.5.1.48). Catalysed by cystathionine gamma-synthase: H9L16_01700, H9L16_02450.
  GA2 <=> Lactosylceramide. GA2 + H2O <=> Lactosylceramide + N-Acetyl-D-galactosamine (R03492, EC 3.2.1.52). Catalysed by hexosaminidase: H9L16_05710.
  Guanosine 3'-phosphate <=> Guanosine. Guanosine 3'-phosphate + H2O <=> Guanosine + Orthophosphate (R02148, EC 3.1.3.6). Catalysed by 5'/3'-nucleotidase: surE.
  trans-3-Chloroallyl aldehyde <=> trans-3-Chloro-2-propene-1-ol. trans-3-Chloro-2-propene-1-ol + NAD+ <=> trans-3-Chloroallyl aldehyde + NADH + H+ (R05233, EC 1.1.1.1). Catalysed by S-(hydroxymethyl)glutathione dehydrogenase / alcohol dehydrogenase: H9L16_03640.
  cis-3-Chloroallyl aldehyde <=> cis-3-Chloro-2-propene-1-ol. cis-3-Chloro-2-propene-1-ol + NAD+ <=> cis-3-Chloroallyl aldehyde + NADH + H+ (R05234, EC 1.1.1.1). Catalysed by S-(hydroxymethyl)glutathione dehydrogenase / alcohol dehydrogenase: H9L16_03640.
  cis-2-Chloro-4-carboxymethylenebut-2-en-1,4-olide <=> 2-Chloromaleylacetate. cis-2-Chloro-4-carboxymethylenebut-2-en-1,4-olide + H2O <=> 2-Chloromaleylacetate (R05511, EC 3.1.1.45). Catalysed by carboxymethylenebutenolidase: H9L16_14010.
  L-Allothreonine <=> Glycine. L-Allothreonine <=> Glycine + Acetaldehyde (R06171, EC 4.1.2.48). Catalysed by threonine aldolase: ltaE.
  4-Fluoromuconolactone <=> 2-Maleylacetate. 4-Fluoromuconolactone + H2O <=> 2-Maleylacetate + Hydrofluoric acid (R08121, EC 3.1.1.45). Catalysed by carboxymethylenebutenolidase: H9L16_14010.
  Linamarin <=> Acetone cyanohydrin. Linamarin + H2O <=> Acetone cyanohydrin + beta-D-Glucose (R10040, EC 3.2.1.21). Catalysed by beta-glucosidase: H9L16_04440, H9L16_13200.
  (S)-2-Aminobutanoate <=> 2-Oxobutanoate. (S)-2-Aminobutanoate + 2-Oxoglutarate <=> 2-Oxobutanoate + L-Glutamate (R10991, EC 2.6.1.42). Catalysed by branched-chain amino acid aminotransferase: H9L16_01150, H9L16_01990, H9L16_02615.
  (S)-2-Aminobutanoate <=> gamma-L-Glutamyl-L-2-aminobutyrate. ATP + L-Glutamate + (S)-2-Aminobutanoate <=> ADP + Orthophosphate + gamma-L-Glutamyl-L-2-aminobutyrate (R10993, EC 6.3.2.2). Catalysed by glutamate---cysteine ligase: H9L16_03690.
  gamma-L-Glutamyl-L-2-aminobutyrate <=> Ophthalmate. ATP + gamma-L-Glutamyl-L-2-aminobutyrate + Glycine <=> ADP + Orthophosphate + Ophthalmate (R10994, EC 6.3.2.3). Catalysed by glutathione synthase: gshB, H9L16_14270.
  H. pylori KDO2-lipid IVA <=> Stearoyl-KDO2-lipid IVA. Octadecanoyl-[acyl-carrier protein] + H. pylori KDO2-lipid IVA <=> Stearoyl-KDO2-lipid IVA + Acyl-carrier protein (R12193, EC 2.3.1.-). Catalysed by Kdo2-lipid IVA lauroyltransferase/acyltransferase: lpxL, H9L16_02685, H9L16_06320.
  UDP-N-acetylmuramoyl-L-alanine <=> UDP-N-acetyl-alpha-D-muramoyl-L-alanyl-L-glutamate. ATP + UDP-N-acetylmuramoyl-L-alanine + L-Glutamate <=> ADP + Orthophosphate + UDP-N-acetyl-alpha-D-muramoyl-L-alanyl-L-glutamate (R12272, EC 6.3.2.53). Catalysed by UDP-N-acetylmuramoyl-L-alanine---L-glutamate ligase: H9L16_01115.
  UDP-N-acetyl-alpha-D-muramoyl-L-alanyl-L-glutamate <=> UDP-N-acetylmuramoyl-L-alanyl-D-glutamate. ATP + UDP-N-acetyl-alpha-D-muramoyl-L-alanyl-L-glutamate + H2O <=> AMP + Diphosphate + UDP-N-acetylmuramoyl-L-alanyl-D-glutamate (R12271, EC 5.1.1.23). Catalysed by UDP-N-acetyl-alpha-D-muramoyl-L-alanyl-L-glutamate epimerase: H9L16_01120.
  Daidzin <=> Daidzein. Daidzin + H2O <=> Daidzein + beta-D-Glucose (R13051, EC 3.2.1.21). Catalysed by beta-glucosidase: H9L16_04440, H9L16_13200.
  Acyl-[acyl-carrier protein] + Malonyl-[acyl-carrier protein] <=> 3-Oxoacyl-[acyl-carrier protein] + CO2 + Acyl-carrier protein (R02768, EC 2.3.1.179, 2.3.1.41). Catalysed by 3-oxoacyl-[acyl-carrier-protein] synthase I: H9L16_13275, fabB; 3-oxoacyl-[acyl-carrier-protein] synthase II: fabF, H9L16_12980, H9L16_13260.

Other genes on the map
  ccoO (H9L16_00065): cytochrome-c oxidase, cbb3-type subunit II [K00405]
  ccoP (H9L16_00075): cytochrome-c oxidase, cbb3-type subunit III [K00406]
  H9L16_00070: cbb3-type cytochrome c oxidase subunit 3 [K00407]
  petA (H9L16_00645): ubiquinol-cytochrome c reductase iron-sulfur subunit [K00411; EC 7.1.1.8]
  H9L16_00640: cytochrome bc complex cytochrome b subunit [K00412]
  H9L16_00635: cytochrome c1 [K00413]
  atpB (H9L16_03270): F0F1 ATP synthase subunit A [K02108]
  H9L16_03260: F0F1 ATP synthase subunit B [K02109]
  atpE (H9L16_03265): F0F1 ATP synthase subunit C [K02110]
  atpA (H9L16_03250): F0F1 ATP synthase subunit alpha [K02111; EC 7.1.2.2, 7.2.2.1]
  atpD (H9L16_03240): F0F1 ATP synthase subunit beta [K02112; EC 7.1.2.2, 7.2.2.1]
  H9L16_03255: F0F1 ATP synthase subunit delta [K02113]
  H9L16_03235: F0F1 ATP synthase subunit epsilon [K02114]
  atpG (H9L16_03245): F0F1 ATP synthase subunit gamma [K02115]
  H9L16_03850: cytochrome c oxidase assembly protein [K02258]
  ctaD (H9L16_03860): cytochrome c oxidase subunit I [K02274; EC 7.1.1.9]
  coxB (H9L16_03865): cytochrome c oxidase subunit II [K02275; EC 7.1.1.9]
  H9L16_03845: cytochrome c oxidase subunit 3 [K02276; EC 7.1.1.9]
  H9L16_07965: penicillin-binding protein 2 [K03587; EC 3.4.16.4]
  mtgA (H9L16_01745): monofunctional biosynthetic peptidoglycan transglycosylase [K03814; EC 2.4.99.28]
  H9L16_06010: NAD(P)/FAD-dependent oxidoreductase [K03885; EC 1.6.5.9]
  mrcB (H9L16_08590): penicillin-binding protein 1B [K05365; EC 2.4.99.28, 3.4.16.4]
  pbpC (H9L16_12535): penicillin-binding protein 1C [K05367; EC 2.4.99.28]
  mrdA (H9L16_06680): penicillin-binding protein 2 [K05515; EC 3.4.16.4]
  H9L16_06710: D-alanyl-D-alanine carboxypeptidase [K07258; EC 3.4.16.4]
  H9L16_01030: D-alanyl-D-alanine carboxypeptidase family protein [K07260; EC 3.4.17.14]
  H9L16_05570: acyl-CoA desaturase [K22769; EC 1.14.19.-]
  H9L16_05565: iron-sulfur cluster-binding domain-containing protein [K22770]

This pathway is Metabolic pathways - Thermomonas carbonis.
KEGG pathway tcn01100

Modules complete in this genome
  Valine/isoleucine biosynthesis, pyruvate => valine / 2-oxobutanoate => isoleucine (M00019)
  Tryptophan biosynthesis, chorismate => tryptophan (M00023)
  Riboflavin biosynthesis, plants and bacteria, GTP => riboflavin/FMN/FAD (M00125)
  Tetrahydrofolate biosynthesis, GTP => THF (M00126)
  Histidine biosynthesis, PRPP => histidine (M00026)
  Ornithine biosynthesis, glutamate => ornithine (M00028)
  Methionine degradation (M00035)
  De novo purine biosynthesis, PRPP + glutamine => IMP (M00048)
  Adenine ribonucleotide biosynthesis, IMP => ADP,ATP (M00049)
  Guanine ribonucleotide biosynthesis, IMP => GDP,GTP (M00050)
  Pyrimidine ribonucleotide biosynthesis, UMP => UDP/UTP,CDP/CTP (M00052)
  Deoxyribonucleotide biosynthesis, ADP/GDP/CDP/UDP => dATP/dGTP/dCTP/dUTP (M00053)
  Leucine degradation, leucine => acetoacetate + acetyl-CoA (M00036)
  beta-Oxidation, acyl-CoA synthesis (M00086)
  CMP-KDO biosynthesis, ribulose-5P => CMP-KDO (M00063)
  Cysteine biosynthesis, homocysteine + serine => cysteine (M00338)
  Tryptophan metabolism, tryptophan => kynurenine => 2-aminomuconate (M00038)
  Histidine degradation, histidine => N-formiminoglutamate => glutamate (M00045)
  Succinate dehydrogenase, prokaryotes (M00149)
  Citrate cycle, first carbon oxidation, oxaloacetate => 2-oxoglutarate (M00010)
  Citrate cycle, second carbon oxidation, 2-oxoglutarate => oxaloacetate (M00011)
  Glyoxylate cycle (M00012)
  Gluconeogenesis, oxaloacetate => fructose-6P (M00003)
  PRPP biosynthesis, ribose-5P => PRPP (M00005)
  Glutathione biosynthesis, glutamate => glutathione (M00118)
  Pentose phosphate pathway, non-oxidative phase, fructose-6P => ribose-5P (M00007)
  Entner-Doudoroff pathway, glucose-6P => glyceraldehyde-3P + pyruvate (M00008)
  Citrate cycle (TCA cycle, Krebs cycle) (M00009)
  Proline biosynthesis, glutamate => proline (M00015)
  Lysine biosynthesis, succinyl-DAP pathway, aspartate => lysine (M00016)
  Threonine biosynthesis, aspartate => homoserine => threonine (M00018)
  Heme biosynthesis, plants and bacteria, glutamate => heme (M00121)
  Biotin biosynthesis, pimeloyl-ACP/CoA => biotin (M00123)
  Assimilatory sulfate reduction, sulfate => H2S (M00176)
  Cytochrome bc1 complex respiratory unit (M00151)
  Cytochrome c oxidase, prokaryotes (M00155)
  UDP-Glc biosynthesis, Glc => UDP-Glc (M00549)
  Galactonate degradation, De Ley-Doudoroff pathway, galactonate => glycerate-3P (M00552)
  Glycine cleavage system (M00621)
  Isoleucine biosynthesis, threonine => 2-oxobutanoate => isoleucine (M00570)
  Pimeloyl-ACP biosynthesis, BioC-BioH pathway, malonyl-ACP => pimeloyl-ACP (M00572)
  F-type ATPase, prokaryotes and chloroplasts (M00157)
  Leucine biosynthesis, 2-oxoisovalerate => 2-oxoisocaproate (M00432)
  Fatty acid biosynthesis, initiation (M00082)
  Fatty acid biosynthesis, elongation (M00083)
  CAM (Crassulacean acid metabolism), dark (M00168)
  beta-Oxidation (M00087)
  Phosphatidylethanolamine (PE) biosynthesis, PA => PS => PE (M00093)
  Siroheme biosynthesis, glutamyl-tRNA => siroheme (M00846)
  dTDP-L-Rha biosynthesis, Glc-1P => dTDP-L-Rha (M00793)
  Lipoic acid biosynthesis, plants and bacteria, octanoyl-ACP => dihydrolipoyl-E2/H (M00881)
  Molybdenum cofactor biosynthesis, GTP => molybdenum cofactor (M00880)
  Pyrimidine deoxyribonucleotide biosynthesis, UDP => dTTP (M00938)
  Proline degradation, proline => glutamate (M00970)
  UDP-GlcNAc biosynthesis, prokaryotes, Fru-6P => UDP-GlcNAc (M00909)
  UDP-MurNAc biosynthesis, Fru-6P => UDP-MurNAc (M00995)
  GDP-L-Fuc biosynthesis, GDP-Man => GDP-L-Fuc (M01016)
  PreQ1 biosynthesis, GTP => 7-Aminomethyl-7-deazaguanine (M00988)
  UDP-GlcA/GalA biosynthesis, UDP-Glc => UDP-GlcA => UDP-GalA (M00999)
  UDP-MurNAc biosynthesis, anhMurNAc => UDP-MurNAc (M00996)
  Methylcitrate cycle (M00982)
  GDP-Man biosynthesis, Fru-6P => GDP-Man (M01000)
  GDP-D-Rha biosynthesis, GDP-Man => GDP-D-Rha (M01018)

Related pathways
  Glycolysis / Gluconeogenesis; Citrate cycle (TCA cycle); Pentose phosphate pathway; Pentose and glucuronate interconversions; Fructose and mannose metabolism; Galactose metabolism; Ascorbate and aldarate metabolism; Fatty acid biosynthesis; Fatty acid degradation; Ubiquinone and other terpenoid-quinone biosynthesis; Oxidative phosphorylation; Arginine biosynthesis; Purine metabolism; Pyrimidine metabolism; Alanine, aspartate and glutamate metabolism; Glycine, serine and threonine metabolism; Monobactam biosynthesis; Cysteine and methionine metabolism; Valine, leucine and isoleucine degradation; Valine, leucine and isoleucine biosynthesis; Lysine biosynthesis; Lysine degradation; Arginine and proline metabolism; Carbapenem biosynthesis; Histidine metabolism; Tyrosine metabolism; Phenylalanine metabolism; Chlorocyclohexane and chlorobenzene degradation; Benzoate degradation; Fluorobenzoate degradation; Tryptophan metabolism; Phenylalanine, tyrosine and tryptophan biosynthesis; Novobiocin biosynthesis; beta-Alanine metabolism; Taurine and hypotaurine metabolism; Selenocompound metabolism; Cyanoamino acid metabolism; D-Amino acid metabolism; Glutathione metabolism; Starch and sucrose metabolism; Other glycan degradation; Amino sugar and nucleotide sugar metabolism; Streptomycin biosynthesis; Polyketide sugar unit biosynthesis; Acarbose and validamycin biosynthesis; Lipopolysaccharide biosynthesis; O-Antigen nucleotide sugar biosynthesis; O-Antigen repeat unit biosynthesis; Exopolysaccharide biosynthesis; Peptidoglycan biosynthesis; Teichoic acid biosynthesis; Glycerolipid metabolism; Inositol phosphate metabolism; Glycerophospholipid metabolism; alpha-Linolenic acid metabolism; Sphingolipid metabolism; Pyruvate metabolism; Xylene degradation; Toluene degradation; Chloroalkane and chloroalkene degradation; Naphthalene degradation; Glyoxylate and dicarboxylate metabolism; Propanoate metabolism; Styrene degradation; Butanoate metabolism; C5-Branched dibasic acid metabolism; One carbon pool by folate; Methane metabolism; Carbon fixation by Calvin cycle; Other carbon fixation pathways; Thiamine metabolism; Riboflavin metabolism; Vitamin B6 metabolism; Nicotinate and nicotinamide metabolism; Pantothenate and CoA biosynthesis; Biotin metabolism; Lipoic acid metabolism; Folate biosynthesis; Porphyrin metabolism; Terpenoid backbone biosynthesis; Pinene, camphor and geraniol degradation; Nitrogen metabolism; Sulfur metabolism; Caprolactam degradation; Degradation of flavonoids; Biosynthesis of various plant secondary metabolites; Biosynthesis of unsaturated fatty acids
